AGORA2 Enterococcus faecalis B2685: Methionine and cysteine metabolism
Organism: Enterococcus faecalis B2685
11 reactions and 16 genes.

reaction | equation | compartment | EC | gene rule | PMID
AHCYSNS_r: S-adenosylhomocysteine nucleosidase reversible | S-Adenosyl-L-homocysteine + H2O <=> Adenine + S-Ribosyl-L-homocysteine | cytosol | 3.2.2.9 | SOI_RS17295 and SOI_RS17295 | -
RHCCE: S-ribosylhomocysteine cleavage enzyme | S-Ribosyl-L-homocysteine => 4,5-dihydroxy-2,3-pentanedione + L-homocysteine | cytosol | 4.4.1.21 | SOI_RS10500 | -
CYSTS: Cystathionine Beta-Synthase | L-homocysteine + L-serine => L-cystathionine + H2O | cytosol | 4.2.1.22 | 1157388.3.1520_5.peg or 1157388.3.278_8.peg | -
CYSTGL: Cystathionine G-Lyase | L-cystathionine + H2O => 2-Oxobutanoate + L-cysteine + Ammonium | cytosol | 4.4.1.1 | SOI_RS05645 | -
CYSDS: Cysteine Desulfhydrase | L-cysteine + H2O => Hydrogen sulfide + Ammonium + Pyruvate | cytosol | 4.4.1.1 | SOI_RS05645 or (SOI_RS18305 or SOI_RS20430) | -
CYSS: cysteine synthase | O-Acetyl-L-serine + Hydrogen sulfide => Acetate + L-cysteine + H+ | cytosol | 2.5.1.47 | 1157388.3.1520_5.peg or 1157388.3.278_8.peg | -
CYSS3r: cysteine synthase (Thiosulfate) | O-Acetyl-L-serine + Reduced thioredoxin + thiosulfate(2-) <=> Acetate + L-cysteine + H+ + Sulfite + Oxidized thioredoxin | cytosol | 2.5.1.47 | SOI_RS12450 | -
METSOXR1r: L-methionine-S-oxide reductase, reversible | L-Methionine Sulfoxide + Reduced thioredoxin <=> H2O + L-methionine + Oxidized thioredoxin | cytosol | 1.8.4.13, 1.8.4.14 | SOI_RS12905 | -
METAT: Methionine Adenosyltransferase | ATP + H2O + L-methionine => S-Adenosyl-L-methionine + phosphate + Diphosphate | cytosol | 2.5.1.6 | SOI_RS08510 | -
SERATi: Serine acetyltransferase (EC 2.3.1.30) | Acetyl-CoA + L-serine => O-Acetyl-L-serine + CoA | cytosol | 2.3.1.30 | 1157388.3.1087_3.peg or 1157388.3.86_1.peg | -
r0060: L-Serine Ammonia-Lyase Ec:4.3.1.17 | L-serine => Ammonium + Pyruvate | cytosol | 4.3.1.17 | (SOI_RS04660 or SOI_RS17410) and (SOI_RS04665 or SOI_RS17415) | -